One subsystem of Path2Models BMID000000142168, a genome-scale metabolic model of Helicobacter pylori (strain Lithuania75): 29 reactions and 22 genes.
The model assigns no subsystems; reactions are grouped by the KEGG pathway of their KEGG reaction, so a group may be only a fragment of its pathway. Arrows are two-way because the pipeline did not curate directions.

1. D-fructose-1,6-bisphosphate D-glyceraldehyde-3-phosphate-lyase (glycerone-phosphate-forming), EC 4.1.2.13
   D-fructofuranose 1,6-bisphosphate(4-) <=> D-glyceraldehyde 3-phosphate + glycerone phosphate  (intracellular)
   Genes: HPLT_00925

2. D-glyceraldehyde-3-phosphate:NAD+ oxidoreductase (phosphorylating), EC 1.2.1.12, 1.2.1.13, 1.2.1.59
   H(+) + NADH(2-) + 3-phosphonato-D-glyceroyl phosphate(4-) <=> D-glyceraldehyde 3-phosphate + NAD(+) + phosphate  (intracellular)
   Genes: HPLT_04680 or HPLT_06755

3. D-glyceraldehyde-3-phosphate aldose-ketose-isomerase, EC 5.3.1.1
   glycerone phosphate <=> D-glyceraldehyde 3-phosphate  (intracellular)
   Genes: HPLT_01015

4. D-glyceraldehyde-3-phosphate:NADP+ oxidoreductase (phosphorylating), EC 1.2.1.13, 1.2.1.59
   H(+) + 3-phosphonato-D-glyceroyl phosphate(4-) + NADPH <=> NADP(+) + D-glyceraldehyde 3-phosphate + phosphate  (intracellular)
   Genes: HPLT_04680 or HPLT_06755

5. enzyme N6-(dihydrolipoyl)lysine:NAD+ oxidoreductase, EC 1.8.1.4
   H(+) + NADH(2-) + Enzyme N6-(lipoyl)lysine <=> dihydrolipoylprotein + NAD(+)  (intracellular)
   Genes: HPLT_02930 or HPLT_02935 or HPLT_02940 or HPLT_02945 or HPLT_05495 or HPLT_05500 or HPLT_05505 or HPLT_05510

6. acetyl-CoA:enzyme N6-(dihydrolipoyl)lysine S-acetyltransferase, EC 2.3.1.12
   dihydrolipoylprotein + acetyl-CoA(4-) <=> CoA + [Dihydrolipoyllysine-residue acetyltransferase] S-acetyldihydrolipoyllysine  (intracellular)
   Genes: HPLT_05495 or HPLT_05500 or HPLT_05505 or HPLT_05510

7. R03270, EC 1.2.4.1
   H(+) + [Dihydrolipoyllysine-residue acetyltransferase] S-acetyldihydrolipoyllysine + Thiamine diphosphate <=> 2-Hydroxyethyl-ThPP + Enzyme N6-(lipoyl)lysine  (intracellular)
   Genes: HPLT_05495 or HPLT_05500 or HPLT_05505 or HPLT_05510

8. pyruvate:thiamin diphosphate acetaldehydetransferase (decarboxylating), EC 1.2.4.1, 2.2.1.6, 4.1.1.1
   H(+) + H(+) + pyruvate + Thiamine diphosphate <=> CO(2) + 2-Hydroxyethyl-ThPP  (intracellular)
   Genes: HPLT_05495 or HPLT_05500 or HPLT_05505 or HPLT_05510

9. pyruvate:ferredoxin 2-oxidoreductase (CoA-acetylating), EC 1.2.7.-, 1.2.7.1
   H(+) + CO(2) + reduced ferredoxin + acetyl-CoA(4-) <=> CoA + oxidized ferredoxin + pyruvate  (intracellular)
   Genes: HPLT_05495 or HPLT_05500 or HPLT_05505 or HPLT_05510

10. ATP:pyruvate 2-O-phosphotransferase, EC 2.7.1.40
   pyruvate + ATP <=> H(+) + ADP + phosphoenolpyruvate  (intracellular)
   Genes: HPLT_01035 or HPLT_00640

11. 2-phospho-D-glycerate hydro-lyase (phosphoenolpyruvate-forming), EC 4.2.1.11
   H2O + phosphoenolpyruvate <=> 2-phospho-D-glycerate  (intracellular)
   Genes: HPLT_00810

12. 2-Phospho-D-glycerate 2,3-phosphomutase, EC 5.4.2.1, 5.4.2.4
   3-phospho-D-glycerate <=> 2-phospho-D-glycerate  (intracellular)
   Genes: HPLT_04950

13. D-Fructose-1,6-bisphosphate 1-phosphohydrolase, EC 3.1.3.11
   H2O + D-fructofuranose 1,6-bisphosphate(4-) <=> beta-D-fructofuranose 6-phosphate(2-) + phosphate  (intracellular)
   Genes: HPLT_07905

14. alpha-D-Glucose 6-phosphate ketol-isomerase, EC 5.3.1.9
   beta-D-fructofuranose 6-phosphate(2-) <=> alpha-D-glucose 6-phosphate(2-)  (intracellular)
   Genes: HPLT_05820

15. alpha-D-Glucose 1-phosphate 1,6-phosphomutase, EC 5.4.2.10, 5.4.2.2, 5.4.2.5, 5.4.2.6, 5.4.2.8
   alpha-D-glucose 6-phosphate(2-) <=> alpha-D-glucose 1-phosphate(2-)  (intracellular)
   Genes: HPLT_06405

16. alpha-D-Glucose 6-phosphate ketol-isomerase, EC 5.1.3.15, 5.3.1.9
   alpha-D-glucose 6-phosphate(2-) <=> beta-D-glucose 6-phosphate(2-)  (intracellular)
   Genes: HPLT_05820

17. D-glucose-6-phosphate aldose-ketose-isomerase, EC 5.3.1.9
   beta-D-fructofuranose 6-phosphate(2-) <=> beta-D-glucose 6-phosphate(2-)  (intracellular)
   Genes: HPLT_05820

18. ATP:beta-D-glucose 6-phosphotransferase, EC 2.7.1.1, 2.7.1.2
   H(+) + beta-D-glucose 6-phosphate(2-) + ADP <=> beta-D-glucose + ATP  (intracellular)
   Genes: HPLT_05460

19. Polyphosphate:D-glucose 6-phosphotransferase, EC 2.7.1.63
   beta-D-glucose + an oligophosphate <=> an oligophosphate + beta-D-glucose 6-phosphate(2-)  (intracellular)
   Genes: HPLT_05460

20. Polyphosphate:D-glucose 6-phosphotransferase, EC 2.7.1.63
   an oligophosphate + alpha-D-glucose <=> an oligophosphate + alpha-D-glucose 6-phosphate(2-)  (intracellular)
   Genes: HPLT_05460

21. ATP:alpha-D-glucose 6-phosphotransferase, EC 2.7.1.1, 2.7.1.2
   H(+) + alpha-D-glucose 6-phosphate(2-) + ADP <=> ATP + alpha-D-glucose  (intracellular)
   Genes: HPLT_05460

22. alpha-D-Glucose 6-phosphate phosphohydrolase, EC 3.1.3.9
   H2O + alpha-D-glucose 6-phosphate(2-) <=> phosphate + alpha-D-glucose  (intracellular)
   Genes: HPLT_05460

23. ADP:D-glucose 6-phosphotransferase, EC 2.7.1.147
   H(+) + AMP + alpha-D-glucose 6-phosphate(2-) <=> ADP + alpha-D-glucose  (intracellular)
   Genes: HPLT_05460

24. ADP:D-glucose 6-phosphotransferase, EC 2.7.1.147
   H(+) + AMP + beta-D-glucose 6-phosphate(2-) <=> beta-D-glucose + ADP  (intracellular)
   Genes: HPLT_05460

25. ATP:D-fructose-6-phosphate 1-phosphotransferase, EC 2.7.1.11
   H(+) + D-fructofuranose 1,6-bisphosphate(4-) + ADP <=> ATP + beta-D-fructofuranose 6-phosphate(2-)  (intracellular)
   Genes: HPLT_07905

26. ADP:D-fructose-6-phosphate 1-phosphotransferase, EC 2.7.1.146
   H(+) + AMP + D-fructofuranose 1,6-bisphosphate(4-) <=> ADP + beta-D-fructofuranose 6-phosphate(2-)  (intracellular)
   Genes: HPLT_07905

27. ATP:3-phospho-D-glycerate 1-phosphotransferase, EC 2.7.2.3
   3-phosphonato-D-glyceroyl phosphate(4-) + ADP <=> 3-phospho-D-glycerate + ATP  (intracellular)
   Genes: HPLT_06750

28. Acetate:CoA ligase (AMP-forming), EC 6.2.1.1
   diphosphate(3-) + AMP + acetyl-CoA(4-) <=> CoA + acetate + ATP  (intracellular)
   Genes: HPLT_02075

29. Acetate:CoA ligase (ADP-forming), EC 6.2.1.13
   CoA + acetate + ATP <=> acetyl-CoA(4-) + ADP + phosphate  (intracellular)
   Genes: HPLT_02075

Genes: HPLT_00925, HPLT_00810, HPLT_04950, HPLT_04680, HPLT_06755, HPLT_01015, HPLT_07905, HPLT_05820, HPLT_06405, HPLT_05460, HPLT_06750, HPLT_05495, HPLT_05500, HPLT_05505, HPLT_05510, HPLT_02075, HPLT_01035, HPLT_00640, HPLT_02930, HPLT_02935, HPLT_02940, HPLT_02945

Subsystem: Glycolysis / Gluconeogenesis